One subsystem of Lactobacillus helveticus R0052 (Tjmoutinho/Lactobacillus), a genome-scale metabolic model of Lactobacillus helveticus R0052: 11 reactions and 9 genes.
The model file names no subsystems; reactions are grouped by the subsystem or pathway that their identifiers have in BiGG, VMH, KEGG or MetaCyc, so a group may be only a fragment of its pathway.

1. 5-methyltetrahydrofolate:NADP+ oxidoreductase, EC 1.5.1.20
   NADP + 5-Methyltetrahydrofolate <=> NADPH + H+ + 5-10-Methylenetetrahydrofolate  (cytosol)
   Genes: 880633_._7_._peg_._154

2. 5,10-methylenetetrahydrofolate:NADP+ oxidoreductase, EC 1.5.1.5
   NADP + 5-10-Methylenetetrahydrofolate <=> NADPH + 5-10-Methenyltetrahydrofolate  (cytosol)
   Genes: 880633_._7_._peg_._1517 and 880633_._7_._peg_._1517

3. 5,10-Methenyltetrahydrofolate 5-hydrolase(decyclizing), EC 3.5.4.9
   H2O + 5-10-Methenyltetrahydrofolate <=> H+ + 10-Formyltetrahydrofolate  (cytosol)
   Genes: (880633_._7_._peg_._1335 or 880633_._7_._peg_._1758) or (880633_._7_._peg_._1517 and 880633_._7_._peg_._1517)

4. Formate:tetrahydrofolate ligase (ADP-forming), EC 6.3.4.3
   ATP + Formate + Tetrahydrofolate <=> ADP + Phosphate + 10-Formyltetrahydrofolate  (cytosol)
   Genes: 880633_._7_._peg_._1335 or 880633_._7_._peg_._1758

5. rxn03005, EC 2.1.2.2
   2 H+ + Tetrahydrofolate + N-Formyl-GAR <=> H2O + 5-10-Methenyltetrahydrofolate + GAR  (cytosol)
   Genes: 880633_._7_._peg_._1746

6. S-Aminomethyldihydrolipoylprotein:(6S)-tetrahydrofolate aminomethyltransferase (ammonia-forming), EC 2.1.2.10
   H2O + 5-10-Methenyltetrahydrofolate <=> H+ + 5-Formyltetrahydrofolate  (cytosol)
   Genes: 880633_._7_._peg_._1746

7. 5-Formyltetrahydrofolate:L-glutamate N-formiminotransferase, EC 2.1.2.5
   L-Glutamate + 5-Formyltetrahydrofolate <=> H+ + Tetrahydrofolate + N-Formyl-L-glutamate  (cytosol)
   Genes: 880633_._7_._peg_._1507

8. 5,6,7,8-Tetrahydrofolate:NADP+ oxidoreductase, EC 1.5.1.3
   NADP + Tetrahydrofolate <=> NADPH + H+ + Dihydrofolate  (cytosol)
   Genes: 880633_._7_._peg_._945 or 880633_._7_._peg_._946

9. Dihydrofolate:NADP+ oxidoreductase, EC 1.5.1.3
   NADP + Dihydrofolate <=> NADPH + H+ + Folate  (cytosol)
   Genes: 880633_._7_._peg_._945 or 880633_._7_._peg_._946

10. 5-Formyltetrahydrofolate cyclo-ligase (ADP-forming), EC 6.3.3.2
   ATP + 5-Formyltetrahydrofolate => ADP + Phosphate + 5-10-Methenyltetrahydrofolate  (cytosol)
   Genes: 880633_._7_._peg_._1672

11. 5-methyltetrahydrofolate:NAD+ oxidoreductase, EC 1.5.1.20
   NAD + 5-Methyltetrahydrofolate <=> NADH + H+ + 5-10-Methylenetetrahydrofolate  (cytosol)
   Genes: 880633_._7_._peg_._154

Genes: 880633_._7_._peg_._154, 880633_._7_._peg_._1517, 880633_._7_._peg_._1507, 880633_._7_._peg_._1335, 880633_._7_._peg_._1758, 880633_._7_._peg_._1672, 880633_._7_._peg_._1746, 880633_._7_._peg_._945, 880633_._7_._peg_._946

Subsystem: One carbon pool by folate